Nucleotides in an organism or community that the file does not name
Subsystem of SRR9205974.asm1 (Gibbons-Lab/2021_microbiome_course_data), a genome-scale metabolic model of an organism or community that the file does not name. It holds 7 reactions and 8 genes.
The model file names no subsystems; reactions are grouped by the subsystem or pathway that their identifiers have in BiGG, VMH, KEGG or MetaCyc, so a group may be only a fragment of its pathway.

- DAMP + DATP ⇌ 2 DADP in the cytosol. Adenylate kinase (d form), encoded by k141_1262_1 or k141_1438_58. MetaNetX MNXR95454.
- H2O + 3'-Phosphoadenylyl sulfate → Adenosine 5'-phosphosulfate + Phosphate in the cytosol. 3'-Phospho-5'-adenylyl sulfate 3'-phosphohydrolase (EC 3.1.3.7), encoded by k141_538_72. KEGG R00508; MetaNetX MNXR96322.
- CMP + CTP ⇌ 2 CDP in the cytosol. Adenylate kinase, encoded by k141_1262_1. MetaNetX MNXR96876.
- CTP + DCMP ⇌ CDP + DCDP in the cytosol. Adenylate kinase, encoded by k141_1262_1. MetaNetX MNXR97054.
- DUDP + H2O → DUMP + H+ + Phosphate in the cytosol. Nucleoside-diphosphatase (dUDP) (EC 3.6.1.23), encoded by k141_1982_119. MetaNetX MNXR101932.
- ATP + DIDP; 2'-deoxyinosine-5'-diphosphate(3-) ⇌ ADP + DITP(4-) in the cytosol. Nucleoside-diphosphate kinase (ATP dIDP) (EC 2.7.4.6), encoded by k141_1250_242 or k141_1438_58. Rhea 30939, 30940; KEGG R03530; MetaNetX MNXR101934.
- ATP + H+ + Sulfate → Adenosine 5'-phosphosulfate + Diphosphate in the cytosol. Sulfate adenylyltransferase (EC 2.7.7.4), encoded by k141_538_74 or (k141_538_75 and k141_538_76). Rhea 18133, 18134; KEGG R00529; MetaNetX MNXR104240.